One subsystem of Generic genome-scale metabolic model of Homo sapiens (lalith747/se23ucab012-imat-metabolic-pipeline), a genome-scale metabolic model of Homo sapiens: 437 reactions and 70 genes (part 1 of 3).

reaction | equation | compartment | EC | gene rule | PMID
Transport into the Mitochondria (Carnitine) | docosatetraenoylcarnitine [cytosol] <=> docosatetraenoylcarnitine [mitochondria] | several | - | SLC25A20 | -
Aldehyde Dehydrogenase (Pristanal, NAD) | 2(S)-pristanal + H2O + NAD+ => 2 H+ + NADH + (2S)-pristanic acid | cytosol | 1.2.1.- | ALDH3A2 | 11591435, 8528251
fatty-acid-CoA ligase | ATP + CoA + (2S)-pristanic acid => AMP + PPi + pristanoyl-CoA | cytosol | 6.2.1.3 | SLC27A2 | 11591435
Transport into the Mitochondria (Carnitine) | eicosanoylcarnitine [cytosol] <=> eicosanoylcarnitine [mitochondria] | several | - | SLC25A20 | -
C160 Transport into the Mitochondria | L-palmitoylcarnitine [cytosol] <=> L-palmitoylcarnitine [mitochondria] | several | - | SLC25A20 | 14598172
C161 Transport into the Mitochondria | palmitoleoyl-carnitine [cytosol] <=> palmitoleoyl-carnitine [mitochondria] | several | 2.3.1.21 | SLC25A20 | -
C180 Transport into the Mitochondria | stearoylcarnitine [cytosol] <=> stearoylcarnitine [mitochondria] | several | - | SLC25A20 | 14598172
Arachidonic Acid Transport into the Mitochondria | arachidonyl-carnitine [cytosol] <=> arachidonyl-carnitine [mitochondria] | several | - | SLC25A20 | 14598172
C226 Transport into the Mitochondria | docosahexaenoylcarnitine [cytosol] <=> docosahexaenoylcarnitine [mitochondria] | several | - | - | 14598172
Transport into the Mitochondria (Carnitine) | (7Z,10Z,13Z,16Z,19Z)-docosapentaenoylcarnitine [cytosol] <=> (7Z,10Z,13Z,16Z,19Z)-docosapentaenoylcarnitine [mitochondria] | several | - | SLC25A20 | -
Transport into the Mitochondria (Carnitine) | (4Z,7Z,10Z,13Z,16Z)-docosapentaenoylcarnitine [cytosol] <=> (4Z,7Z,10Z,13Z,16Z)-docosapentaenoylcarnitine [mitochondria] | several | 3.5.4.12 | SLC25A20 | -
Transport into the Mitochondria (Carnitine) | eicosatrienoylcarnitine [cytosol] <=> eicosatrienoylcarnitine [mitochondria] | several | - | SLC25A20 | -
Transport of 2, 6 Dimethylheptanoyl Carnitine, Mitochondrial | 2,6-dimethylheptanoyl-carnitine [cytosol] <=> 2,6-dimethylheptanoyl-carnitine [mitochondria] | several | 2.5.1.1 | - | -
4, 8 Dimethylnonanoyl Carnitine Transport, Mitochondrial | 4,8-dimethylnonanoylcarnitine [cytosol] <=> 4,8-dimethylnonanoylcarnitine [mitochondria] | several | 2.3.1.21 | - | 9299016, 9819701
Transport of 8Z,11Z,14Z,17Z-Eicosatetraenoylcarnitine, Mitochondrial | (8Z,11Z,14Z,17Z)-eicosatetraenoylcarnitine [cytosol] <=> (8Z,11Z,14Z,17Z)-eicosatetraenoylcarnitine [mitochondria] | several | - | SLC25A20 | -
Fatty-Acyl-Acp Hydrolase | H2O + cis-tetradec-7-enoyl-[ACP] (N-C14:1) <=> (9E)-tetradecenoic acid + [ACP] + H+ | cytosol | 3.1.2.14 | OLAH | 9159116
Fatty-Acyl-Acp Hydrolase | H2O + cis-hexadec-9-enoyl-[ACP] (N-C16:1) <=> [ACP] + H+ + palmitolate | cytosol | 3.1.2.14 | OLAH | 9159116
Fatty-Acyl-Acp Hydrolase | H2O + Octadecanoyl-ACP (N-C18:0ACP) <=> [ACP] + H+ + stearate | cytosol | 3.1.2.14 | OLAH | 9159116
Fatty-Acyl-Acp Hydrolase | H2O + cis-octadec-11-enoyl-[ACP] (N-C18:1) <=> [ACP] + H+ + oleate | cytosol | 3.1.2.14 | OLAH | 9159116
Fatty-Acyl-Acp Hydrolase | H2O + linoleic acid ACP (all cis) <=> [ACP] + H+ + linoleate | cytosol | 3.1.2.14 | - | 9159116
Fatty-Acyl-Acp Hydrolase | H2O + linoelaidic acid ACP (all trans) <=> (6Z,9Z)-octadecadienoic acid + [ACP] + H+ | cytosol | 3.1.2.14 | - | 9159116
Fatty-Acyl-Acp Hydrolase | H2O + Octadecynoyl-ACP (N-C18:2ACP) <=> [ACP] + H+ + linoleate | cytosol | 3.1.2.14 | OLAH | 9159116
Long-Chain-Fatty-Acid-Coa Ligase | ATP + CoA + palmitolate => (2E)-hexadecenoyl-CoA + AMP + PPi | cytosol | 6.2.1.3 | ACSL4 or ACSL3 or ACSBG2 or SLC27A2 or ACSL1 or ACSL6 or ACSL5 | 8584017
Carnitine O-Palmitoyltransferase | (2E)-hexadecenoyl-CoA + L-carnitine <=> CoA + hexadecenoylcarnitine(9) | cytosol | 2.3.1.21 | CPT1A or CPT1C or CPT1B | -
C161 Transport into the Mitochondria | hexadecenoylcarnitine(9) [cytosol] <=> hexadecenoylcarnitine(9) [mitochondria] | several | 2.3.1.21 | SLC25A20 | -
C161 Transport into the Mitochondria | CoA + hexadecenoylcarnitine(9) <=> (2E)-hexadecenoyl-CoA + L-carnitine | mitochondria | 2.3.1.21 | CPT2 | -
Beta Oxidation Fatty Acid | (2E)-hexadecenoyl-CoA + 4 CoA + 3 FAD + 4 H2O + 4 NAD+ => 4 acetyl-CoA + 3 FADH2 + 4 H+ + 4 NADH + octanoyl-CoA | mitochondria | 4.2.1.74 | ACADM or ACADS | -
acetyl-CoA C-acyltransferase | CoA + 3-oxo-cis-8-tetradecenoyl-CoA <=> acetyl-CoA + cis-6-dodecenoyl-CoA | mitochondria | 2.3.1.16 | HADHA or HADHB or ACAA2 | 10407780, 7775433
acyl-CoA oxidase | O2 + cis-6-dodecenoyl-CoA => H2O2 + trans,cis-lauro-2,6-dienoyl-CoA | mitochondria | 1.3.3.6 | ACADVL or ACADL | 11356164, 7775433
trans-oct-2-enoyl-CoA reductase | NADP+ + octanoyl-CoA <=> (2E)-octenoyl-CoA + H+ + NADPH | mitochondria | 1.3.1.38 | MECR | 12654921
trans-hexadec-2-enoyl-CoA reductase | NADP+ + palmitoyl-CoA <=> (2E)-hexadecenoyl-CoA + H+ + NADPH | mitochondria | 1.3.1.38 | MECR | 12654921
Transport of octadecenoyl-CoA into Mitochondrial Matrix | CoA + octadecenoylcarnitine(5) <=> L-carnitine + oleoyl-CoA | mitochondria | 2.3.1.21 | CPT2 | 1528846, 1988962
Carnitine Transferase | (9E)-octadecenoylcarnitine + CoA <=> (2E)-octadecenoyl-CoA + L-carnitine | mitochondria | 2.6.1.1 | CPT2 | -
Carnitine Transferase | CoA + hexacosanoylcarnitine <=> hexacosanoyl-CoA + L-carnitine | mitochondria | 2.3.1.21 | CPT2 | -
Transport into the Mitochondria (Carnitine) | CoA + tetracosanoylcarnitine <=> L-carnitine + tetracosanoyl-CoA | mitochondria | 2.3.1.21 | CPT2 | -
Carnitine Transferase | CoA + Alpha-Linolenyl Carnitine <=> L-carnitine + linolenoyl-CoA | mitochondria | 2.3.1.21 | CPT2 | -
Carnitine Transferase | (15Z)-tetracosenoylcarnitine + CoA <=> (15Z)-tetracosenoyl-CoA + L-carnitine | mitochondria | 2.1.1.28 | CPT2 | -
Carnitine Transferase | (9Z,12Z,15Z,18Z,21Z)-tetracosapentaenoylcarnitine + CoA <=> (9Z,12Z,15Z,18Z,21Z)-tetracosapentaenoyl-CoA + L-carnitine | mitochondria | 2.3.1.21 | CPT2 | -
Carnitine Transferase | (6Z,9Z,12Z,15Z,18Z)-tetracosapentaenoylcarnitine + CoA <=> (6Z,9Z,12Z,15Z,18Z)-tetracosapentaenoyl-CoA + L-carnitine | mitochondria | 2.3.1.21 | CPT2 | -
Carnitine Transferase | (9Z,12Z,15Z,18Z)-tetracosatetraenoylcarnitine + CoA <=> (9Z,12Z,15Z,18Z)-tetracosatetraenoyl-CoA + L-carnitine | mitochondria | 3.6.1.15 | CPT2 | -
Active Transport | L-carnitine [mitochondria] + propanoyl-CoA [cytosol] <=> L-carnitine [cytosol] + propanoyl-CoA [mitochondria] | several | - | - | 12133002, 4475632, 5810070
Transport of octadecenoyl-CoA into Mitochondrial Matrix | L-carnitine + oleoyl-CoA <=> CoA + octadecenoylcarnitine(5) | cytosol | 2.3.1.21 | CPT1A or CPT1C or CPT1B | 1988962
C181 Transport into the Mitochondria | octadecenoylcarnitine(5) [cytosol] <=> octadecenoylcarnitine(5) [mitochondria] | several | 2.3.1.21 | SLC25A20 | 14598172
Carnitine O-Palmitoyltransferase | (2E)-octadecenoyl-CoA + L-carnitine <=> (9E)-octadecenoylcarnitine + CoA | cytosol | 2.3.1.21 | CPT1A or CPT1C or CPT1B | -
Transport of (9E)-Octadecenoylcarnitine, Mitochondrial | (9E)-octadecenoylcarnitine [cytosol] <=> (9E)-octadecenoylcarnitine [mitochondria] | several | 2.3.1.21 | SLC25A20 | -
Carnitine O-Palmitoyltransferase | L-carnitine + linolenoyl-CoA <=> CoA + Alpha-Linolenyl Carnitine | cytosol | 2.3.1.21 | CPT1A or CPT1B | -
Transport into the Mitochondria (Carnitine) | Alpha-Linolenyl Carnitine [cytosol] <=> Alpha-Linolenyl Carnitine [mitochondria] | several | - | SLC25A20 | -
Production of Decanoylcarnitine | decanoyl-CoA + L-carnitine <=> CoA + Decanoyl Carnitine | cytosol | 2.3.1.21 | CPT1A or CPT1B | 18767270, 18075239
Production of Decenoylcarnitine | L-carnitine + decenoyl-CoA <=> CoA + Decenoyl Carnitine | cytosol | 2.3.1.21 | CPT1A or CPT1C or CPT1B | 7551818
Production of Decadienoylcarnitine | L-carnitine + 2-trans-4-cis-decadienoyl-CoA <=> CoA + Decadienoyl Carnitine | cytosol | 2.3.1.21 | CPT1A or CPT1C or CPT1B | 19578400
Production of Sebacoylcarnitine | L-carnitine + sebacoyl-CoA <=> CoA + Sebacoyl Carnitine | cytosol | 2.3.1.21 | CPT1A or CPT1C or CPT1B | 20173117
Transport of Sebacoyl Carnitine into Cytosol | Sebacoyl Carnitine [peroxisome] <=> Sebacoyl Carnitine [cytosol] | several | - | SLC25A20 | 18264800, 11001805, 10486279, 11257506
Production of 3-Ohdecanoylcarnitinec | (S)-hydroxydecanoyl-CoA + L-carnitine <=> CoA + 3-Hydroxydecanoylcarnitine | cytosol | 2.3.1.21 | CPT1A or CPT1C or CPT1B | 10657396, 15794660
Production of Dodecenoylcarnitine | (2E)-dodecenoyl-CoA + L-carnitine <=> CoA + Dodecenoyl Carnitine | cytosol | 2.3.1.21 | CPT1A or CPT1C or CPT1B | 18678604
Production of 3-Ohdodecanoylcarnitinec | (S)-3-hydroxydodecanoyl-CoA + L-carnitine <=> CoA + 3-Hydroxydodecanoylcarnitine | cytosol | 2.3.1.21 | CPT1A or CPT1C or CPT1B | 10657396, 15794660
Production of Tetradecenoylcarnitine | L-carnitine + tetradecenoyl-CoA <=> CoA + Tetradecenoyl Carnitine | cytosol | 2.3.1.21 | CPT1A or CPT1C or CPT1B | 19327992, 18670371, 15466478, 11433098
Production of 3-Hydroxytetradecenoyl Carnitine | L-carnitine + 3-hydroxy tetradecenoyl-7-CoA <=> CoA + 3-Hydroxy Tetradecenoyl-7-Carnitine | cytosol | 2.3.1.21 | CPT1A or CPT1C or CPT1B | 21281499
Production of Tetradecadienoylcarnitine | L-carnitine + tetradecadienoyl-CoA <=> CoA + Tetradecadienoyl Carnitine | cytosol | 2.3.1.21 | CPT1A or CPT1C or CPT1B | 11433098
Production of 3-Hydroxytetradeca Dienoyl Carnitine | L-carnitine + 3-hydroxy trans5,8tetradecadienoyl-CoA <=> CoA + 3-Hydroxy Trans5,8Tetradecadienoyl Carnitine | cytosol | 2.3.1.21 | CPT1A or CPT1C or CPT1B | 21281499
Production of 3-Hydroxytetradecanoylcarnitine | (S)-3-hydroxytetradecanoyl-CoA + L-carnitine <=> CoA + 3-Hydroxy-Tetradecanoyl Carnitine | cytosol | 2.3.1.21 | CPT1A or CPT1C or CPT1B | 15896654
Production of 3-Hydroxyhexadecenoylcarnitine | L-carnitine + 3-hydroxyhexadecenoyl-CoA <=> CoA + 3-Hydroxyhexadecenoylcarnitine | cytosol | 2.3.1.21 | CPT1A or CPT1C or CPT1B | 15794660
Production of 3-Hydroxy Hexadecadienoyl Carnitine | L-carnitine + 3-hydroxy trans7,10-hexadecadienoyl-CoA <=> CoA + 3-Hydroxy Trans7,10-Hexadecadienoyl Carnitine | cytosol | 2.3.1.21 | CPT1A or CPT1C or CPT1B | 21281499
Production of Hexadecanedioylcarnitine | L-carnitine + hexadecanedioyl-CoA <=> CoA + hexadecanedioic acid mono-L-carnitine ester | cytosol | 2.3.1.21 | CPT1A or CPT1C or CPT1B | 20173117
Production of 3-Hydroxyhexadecanoylcarnitinec | L-carnitine + 3-hydroxyhexadecanoyl-CoA <=> CoA + 3-Hydroxyhexadecanoylcarnitine | cytosol | 2.3.1.21 | CPT1A or CPT1C or CPT1B | 15794660
Production of 3-Hydroxyoctadecenoylcarnitinec | L-carnitine + 3-hydroxyoctadecenoyl-CoA <=> CoA + 3-Hydroxy-Octadecenoyl Carnitine | cytosol | 2.3.1.21 | CPT1A or CPT1C or CPT1B | 15794660
Production of 3-Hydroxyoctadecadienoylcarnitine | L-carnitine + 3-hydroxyoctadecadienoyl-CoA <=> CoA + 3-Hydroxyoctadecadienoylcarnitine | cytosol | 2.3.1.21 | CPT1A or CPT1C or CPT1B | 15794660
Production of 3-Hydroxyoctadecanoylcarnitine | L-carnitine + (S)-3-hydroxyoctadecanoyl-CoA <=> CoA + 3-Hydroxyoctadecanoyl Carnitine | cytosol | 2.3.1.21 | CPT1A or CPT1C or CPT1B | 7977144
Production of 3-Hydroxybytyryl Carnitinec | (R)-3-hydroxybutanoyl-CoA + L-carnitine <=> CoA + 3-Hydroxy Butyryl Carnitine | cytosol | 2.3.1.21 | CPT1A or CPT1C or CPT1B | 17442642
Production of Isovalerylcarnitine | isovaleryl-CoA + L-carnitine <=> CoA + Isovaleryl Carnitine | cytosol | 2.3.1.21 | CPT1A or CPT1C or CPT1B | 20807522, 20591710
Production of Tiglylcarnitine | L-carnitine + tiglyl-CoA <=> CoA + Tiglyl Carnitine | cytosol | 2.3.1.21 | CPT1A or CPT1B | 8930414, 14518824
Production of Hexanoylcarnitine | hexanoyl-CoA + L-carnitine <=> CoA + Hexanoyl Carnitine | cytosol | 2.3.1.21 | CPT1A or CPT1C or CPT1B | 8214594, 8496747, 8491807
Production of Adipoylcarnitine | L-carnitine + adipoyl-CoA <=> CoA + Adipoyl Carnitine | cytosol | 2.3.1.21 | CPT1A or CPT1C or CPT1B | -
Transport of Adipoyl Carnitine into Cytosol | Adipoyl Carnitine [peroxisome] <=> Adipoyl Carnitine [cytosol] | several | - | SLC25A20 | 18264800, 11001805, 10486279, 11257506
Production of Ocetenoylcarnitine | L-carnitine + octenoyl-CoA <=> CoA + Octenoyl Carnitine | cytosol | 2.3.1.21 | CPT1A or CPT1C or CPT1B | 16046200
Production of Suberylcarnitine | L-carnitine + suberyl-CoA <=> CoA + Suberyl Carnitine | cytosol | 2.3.1.21 | CPT1A or CPT1C or CPT1B | -
Transport of Suberyl Carnitine into Cytosol | Suberyl Carnitine [peroxisome] <=> Suberyl Carnitine [cytosol] | several | - | SLC25A20 | 18264800, 11001805, 10486279, 11257506
Formation of Dodecanedioyl Carnitine | L-carnitine + dodecanedioyl-CoA <=> CoA + Dodecanedioyl Carnitine | cytosol | 2.3.1.21 | CPT1A or CPT1C or CPT1B | 16146704
Transport of Dodecanedioyl Carnitine into Cytosol | Dodecanedioyl Carnitine [peroxisome] <=> Dodecanedioyl Carnitine [cytosol] | several | - | SLC25A20 | 18264800, 11001805, 10486279, 11257506
Succ->C4Dcc | L-carnitine + succinyl-CoA <=> CoA + Succinyl Carnitine | cytosol | 2.3.1.21 | CPT1A or CPT1C or CPT1B | 15060085
Transport of Succinyl Carnitine into Cytosol | Succinyl Carnitine [peroxisome] <=> Succinyl Carnitine [cytosol] | several | - | SLC25A20 | 18264800, 11001805, 10486279, 11257506
Production of Glutaryl Carnitine | glutaryl-CoA + H+ + L-carnitine <=> CoA + Glutaryl Carnitine | cytosol | 2.3.1.21 | CPT1A or CPT1C or CPT1B | 16602100
(3-Hydroxyisovalerylcoa->3-Hydroxyisovalerylcarnitine) | L-carnitine + 3-hydroxyisovaleryl-CoA <=> CoA + 3-Hydroxy-Isovaleryl Carnitine | cytosol | 2.3.1.21 | CPT1A or CPT1B | 8582058
Transport of 11-Octadecenoyl Carnitine into the Mitochondrial Matrix | L-carnitine + 11-octadecenoyl-CoA <=> CoA + (11Z)-octadecenoylcarnitine | cytosol | - | CPT1A or CPT1C or CPT1B | 10856709, 9063439, 11257506
Transport of 11-Octadecenoyl Carnitine into the Mitochondrial Matrix | (11Z)-octadecenoylcarnitine [cytosol] <=> (11Z)-octadecenoylcarnitine [mitochondria] | several | - | SLC25A20 | 10856709, 9063439, 11257506
Transport of 11-Octadecenoyl Carnitine into the Mitochondrial Matrix | CoA + (11Z)-octadecenoylcarnitine <=> L-carnitine + 11-octadecenoyl-CoA | mitochondria | 2.3.1.21 | CPT2 | 10856709, 9063439, 11257506
Transport of octadecenoyl-CoA into Mitochondrial Matrix | CoA + Octadecenoyl Carnitine (Hypothetical, Position Of Double Bond Unknown) <=> L-carnitine + octadecenoyl-CoA | mitochondria | 2.3.1.21 | CPT2 | 10856709, 9063439, 11257506
Fatty Acid Beta Oxidation (C18:1->C18:1Oh), Mitochondrial | FAD + H2O + octadecenoyl-CoA => FADH2 + 3-hydroxyoctadecenoyl-CoA | mitochondria | - | ACADVL and HADHA | 9510849
Transport of 3-Hydroxyoctadecenoylcoa from Mitochondria into the Cytosol | 3-hydroxyoctadecenoyl-CoA [mitochondria] <=> 3-hydroxyoctadecenoyl-CoA [cytosol] | several | - | DBI | 20511713, 11859412, 16908521, 8001684
Beta Oxidation Fatty Acid | 5 CoA + 4 FAD + 5 H2O + 5 NAD+ + 11-octadecenoyl-CoA => 5 acetyl-CoA + 4 FADH2 + 5 H+ + 5 NADH + octanoyl-CoA | mitochondria | 4.2.1.74 | ACADM or ACADS | -
Fatty Acid Beta Oxidation (C18:1->C16:1), Mitochondrial | CoA + FAD + H2O + NAD+ + 11-octadecenoyl-CoA => acetyl-CoA + FADH2 + H+ + NADH + palmitoleoyl-CoA | mitochondria | - | ACADVL and HADHA and HADHB | 20195903, 20490924, 17143551
Beta Oxidation Fatty Acid | 4 CoA + 3 FAD + 4 H2O + 4 NAD+ + palmitoleoyl-CoA => 4 acetyl-CoA + 3 FADH2 + 4 H+ + 4 NADH + octanoyl-CoA | mitochondria | 4.2.1.74 | ACADM or ACADS | -
Fatty Acid Beta Oxidation (C16:1->C14:1), Mitochondrial | CoA + FAD + H2O + NAD+ + palmitoleoyl-CoA => (7Z)-tetradecenoyl-CoA + acetyl-CoA + FADH2 + H+ + NADH | mitochondria | - | ACADVL and HADHA and HADHB | 20195903, 20490924, 17143551
Fatty Acid Beta Oxidation (C14:1->C12:1), Mitochondrial | (7Z)-tetradecenoyl-CoA + CoA + FAD + H2O + NAD+ => acetyl-CoA + FADH2 + H+ + NADH + 5-dodecenoyl-CoA | mitochondria | - | ACADVL and HADHA and HADHB | 20195903, 20490924, 17143551
Fatty Acid Beta Oxidation (C12:1->C10:1), Mitochondrial | CoA + FAD + H2O + NAD+ + 5-dodecenoyl-CoA => acetyl-CoA + FADH2 + H+ + NADH + trans-3-decenoyl-CoA | mitochondria | - | ACADM and ECHS1 and HADH and ACAA2 | 20195903, 20490924, 17143551
Fatty Acid Beta Oxidation (C14:1->C14:1Oh), Mitochondrial | (7Z)-tetradecenoyl-CoA + FAD + H2O => FADH2 + 3-hydroxy tetradecenoyl-7-CoA | mitochondria | - | ACADVL and HADHA | 21281499
transport of 3-hydroxytetradecenoyl-CoA from mitochondria into cytosol | 3-hydroxy tetradecenoyl-7-CoA [mitochondria] <=> 3-hydroxy tetradecenoyl-7-CoA [cytosol] | several | - | DBI | 20511713, 11859412, 16908521, 8001684
Production of 3-Hydroxyhexadecenoylcoa | FAD + H2O + palmitoleoyl-CoA => FADH2 + 3-hydroxyhexadecenoyl-CoA | mitochondria | - | ACADVL and HADHA | 9510849, 10657369
Transport of 3-Hydroxyhexadecenoylcoa from Mitochondria into the Cytosol | 3-hydroxyhexadecenoyl-CoA [mitochondria] <=> 3-hydroxyhexadecenoyl-CoA [cytosol] | several | - | DBI | 20511713, 11859412, 16908521, 8001684
Transport of octadecenoyl-CoA into Mitochondrial Matrix | L-carnitine + octadecenoyl-CoA <=> CoA + Octadecenoyl Carnitine (Hypothetical, Position Of Double Bond Unknown) | cytosol | - | CPT1A or CPT1C or CPT1B | 10856709, 9063439, 11257506
Transport of octadecenoyl-CoA into Mitochondrial Matrix | Octadecenoyl Carnitine (Hypothetical, Position Of Double Bond Unknown) [cytosol] <=> Octadecenoyl Carnitine (Hypothetical, Position Of Double Bond Unknown) [mitochondria] | several | - | SLC25A20 | 10856709, 9063439, 11257506
Fatty Acid Beta Oxidation (C18:3->C16:3), Mitochondrial | CoA + FAD + H2O + linolenoyl-CoA + NAD+ => acetyl-CoA + FADH2 + H+ + NADH + 7,10,13-hexadecatrienoyl-CoA | mitochondria | - | ACADVL and HADHA and HADHB | 20195903, 20490924, 17143551
Fatty Acid Beta Oxidation (C16:3->C14:3), Mitochondrial | CoA + FAD + H2O + NAD+ + 7,10,13-hexadecatrienoyl-CoA => acetyl-CoA + FADH2 + H+ + NADH + 5,8,11-tetradecatrienoyl-CoA | mitochondria | - | ACADVL and HADHA and HADHB | 20195903, 20490924, 17143551
Fatty Acid Beta Oxidation (C14:3->C12:3), Mitochondrial | CoA + FAD + H2O + NAD+ + 5,8,11-tetradecatrienoyl-CoA => acetyl-CoA + FADH2 + H+ + NADH + 3,6,9-dodecatrienoyl-CoA | mitochondria | - | ACADVL and HADHA and HADHB | 20195903, 20490924, 17143551
Isomerization (C12:3), Mitochondrial | 3,6,9-dodecatrienoyl-CoA => 2,6,9-dodecatrienoyl-CoA | mitochondria | 5.3.3.8 | ECI1 | 15351645
Fatty Acid Beta Oxidation (C12:3->C10:2), Mitochondrial | CoA + H2O + NAD+ + 2,6,9-dodecatrienoyl-CoA => acetyl-CoA + H+ + NADH + 4,7-decadienoyl-CoA | mitochondria | - | ECHS1 and HADH and ACAA2 | 20195903, 20490924, 17143551
Fatty Acid Beta Oxidation (C10:2->C10:3), Mitochondrial | FAD + 4,7-decadienoyl-CoA => FADH2 + 2,4,7-decatrienoyl-CoA | mitochondria | 1.3.8.7 | ACADM | 15337167
Fatty Acid Beta Oxidation (C10:3->C10:2), Mitochondrial | H+ + NADPH + 2,4,7-decatrienoyl-CoA => NADP+ + 3,7-decadienoyl-CoA | mitochondria | 1.3.1.124 | DECR1 | 7818482
Isomerization (C10:2), Mitochondrial | 3,7-decadienoyl-CoA => 2,7-decadienoyl-CoA | mitochondria | 5.3.3.8 | ECI1 | 15351645
Fatty Acid Beta Oxidation (C10:2->C8:1), Mitochondrial | CoA + H2O + NAD+ + 2,7-decadienoyl-CoA => acetyl-CoA + H+ + NADH + 5-octenoyl-CoA | mitochondria | - | ECHS1 and HADH and ACAA2 | 20195903, 20490924, 17143551
Fatty Acid Beta Oxidation (C8:1->C6:1), Mitochondrial | CoA + FAD + H2O + NAD+ + 5-octenoyl-CoA => acetyl-CoA + FADH2 + H+ + NADH + 3-hexenoyl-CoA | mitochondria | - | ACADM and ECHS1 and HADH and ACAA2 | 20195903, 20490924, 17143551
Isomerization (C6:1), Mitochondrial | 3-hexenoyl-CoA => (2E)-hexenoyl-CoA | mitochondria | 5.3.3.8 | ECI1 | 15351645
trans-hex-2-enoyl-CoA reductase | (2E)-hexenoyl-CoA + H+ + NADPH <=> hexanoyl-CoA + NADP+ | mitochondria | 1.3.1.38 | MECR | 12654921
Hexanoyl-CoA hydrolase, Mitochondrial | H2O + hexanoyl-CoA => CoA + H+ + hexanoic acid | mitochondria | 3.1.2.2 | ACOT9 | -
Hydrolysis of 7, 10, 13-Hexadecatrienoylcoa to 7, 10, 13-Hexadecatrienoic Acid | H2O + 7,10,13-hexadecatrienoyl-CoA => CoA + H+ + (Z,Z,Z)-7,10,13-hexadecatrienoic acid | mitochondria | 3.1.2.2 | ACOT7 or ACOT8 or ACOT13 or ACOT2 | 11755680
Beta Oxidation Fatty Acid | 5 CoA + 4 FAD + 5 H2O + 5 NAD+ + oleoyl-CoA => 5 acetyl-CoA + 4 FADH2 + 5 H+ + 5 NADH + octanoyl-CoA | mitochondria | 4.2.1.74 | ACADM or ACADS | -
fatty-acid-CoA ligase | ATP + CoA + elaidate => (2E)-octadecenoyl-CoA + AMP + PPi | cytosol | 6.2.1.3 | ACSL1 | 15292367
fatty-acid-CoA ligase (butanoate), mitochondrial | ATP + butyrate + CoA => AMP + butyryl-CoA + PPi | mitochondria | 6.2.1.2 | ACSM1 | 11470804, 3297476
Beta Oxidation of Long Chain Fatty Acid | 7 CoA + 7 FAD + 7 H2O + 7 NAD+ + palmitoyl-CoA => 8 acetyl-CoA + 7 FADH2 + 7 H+ + 7 NADH | mitochondria | 1.3.8.7 | ACADM or ACADS | 2565344, 3035565
Beta Oxidation of Long Chain Fatty Acid | 4 CoA + 4 FAD + 4 H2O + 4 NAD+ + palmitoyl-CoA => 4 acetyl-CoA + 4 FADH2 + 4 H+ + 4 NADH + octanoyl-CoA | mitochondria | 4.2.1.74 | ACADM or ACADS | -
Beta Oxidation of Long Chain Fatty Acid (Odd Chain) | 7 CoA + 7 FAD + 7 H2O + heptadecanoyl-CoA + 7 NAD+ => 7 acetyl-CoA + 7 FADH2 + 7 H+ + 7 NADH + propanoyl-CoA | mitochondria | 1.3.8.7 | ACADM | 2565344
Beta Oxidation of Fatty Acid | (6Z,9Z)-octadecadienoyl-CoA + 5 CoA + 3 FAD + 5 H2O + 5 NAD+ => 5 acetyl-CoA + 3 FADH2 + 5 H+ + 5 NADH + octanoyl-CoA | mitochondria | 4.2.1.74 | ACADM or ACADS | -
Beta Oxidation of Long Chain Fatty Acid | 5 CoA + 2 FAD + gamma-linolenoyl-CoA + 5 H2O + 5 NAD+ => 5 acetyl-CoA + 2 FADH2 + 5 H+ + 5 NADH + octanoyl-CoA | peroxisome | 4.2.1.74 | (ACAA1 and HSD17B4 and ACOX1) or (ACAA1 and EHHADH and ACOX1) | -
acetyl-CoA C-acyltransferase | 3-oxo-all-cis-6,9,12,15,18-tetracosapentaenoyl-CoA + CoA + 2 H+ <=> (7Z,10Z,13Z,16Z)-docosatetraenoyl-CoA + acetyl-CoA | peroxisome | 2.3.1.16 | ACAA1 | 11734209
Beta Oxidation of Long Chain Fatty Acid | (7Z,10Z,13Z,16Z)-docosatetraenoyl-CoA + CoA + FAD + H2O + NAD+ => acetyl-CoA + arachidonoyl-CoA + FADH2 + H+ + NADH | peroxisome | 4.2.1.74 | (ACAA1 and HSD17B4 and ACOX1) or (ACAA1 and EHHADH and ACOX1) | -
palmitoyl-CoA:L-carnitine O-palmitoyltransferase | arachidonoyl-CoA + L-carnitine => arachidonyl-carnitine + CoA | peroxisome | 2.3.1.21 | CPT1A and CPT2 | 1735445, 1988962, 2355017, 6361812, 7892212
Fatty Acid Beta Oxidation (C20:4->C20:5), Peroxisomal | arachidonoyl-CoA + FAD => FADH2 + 2,5,8,11,14-eicosapentaenoyl-CoA | peroxisome | 1.3.3.6 | ACOX1 | 18536048, 17458872
Fatty Acid Beta Oxidation (C20:5->C18:4), Peroxisomal | CoA + H2O + NAD+ + 2,5,8,11,14-eicosapentaenoyl-CoA => acetyl-CoA + H+ + NADH + 3,6,9,12-octadecatetraenoyl-CoA | peroxisome | - | ACAA1 and EHHADH and HSD17B4 | 20064629
Isomerization (C18:4), Peroxisomal | 3,6,9,12-octadecatetraenoyl-CoA => 2,6,9,12-octadecatetraenoyl-CoA | peroxisome | - | EHHADH or ECI2 | 1495956, 2303409, 10419495, 3582650
Fatty Acid Beta Oxidation (C18:4->C16:3), Peroxisomal | CoA + H2O + NAD+ + 2,6,9,12-octadecatetraenoyl-CoA => acetyl-CoA + H+ + NADH + 4,7,10-hexadecatrienoyl-CoA | peroxisome | - | ACAA1 and EHHADH and HSD17B4 | 20064629
Fatty Acid Beta Oxidation (C16:3->C16:4), Peroxisomal | FAD + 4,7,10-hexadecatrienoyl-CoA => FADH2 + 2,4,7,10-hexadecatetraenoyl-CoA | peroxisome | 1.3.3.6 | ACOX1 | 18536048, 17458872
Fatty Acid Beta Oxidation (C16:4->C16:3), Peroxisomal | H+ + NADPH + 2,4,7,10-hexadecatetraenoyl-CoA => NADP+ + 3,7,10-hexadecatrienoyl-CoA | peroxisome | 1.3.1.124 | DECR2 | 11514237
Isomerization (C16:3), Peroxisomal | 3,7,10-hexadecatrienoyl-CoA => 2,7,10-hexadecatrienoyl-CoA | peroxisome | - | EHHADH or ECI2 | 1495956, 2303409, 10419495, 3582650
Fatty Acid Beta Oxidation (C16:3->C14:2), Peroxisomal | CoA + H2O + NAD+ + 2,7,10-hexadecatrienoyl-CoA => acetyl-CoA + (5Z,8Z)-tetradecadienoyl-CoA + H+ + NADH | peroxisome | - | ACAA1 and EHHADH and HSD17B4 | 20558530
Fatty Acid Beta Oxidation (C14:2->C12:2), Peroxisomal | (5Z,8Z)-tetradecadienoyl-CoA + CoA + FAD + H2O + NAD+ => acetyl-CoA + FADH2 + H+ + NADH + 3,6-dodecadienoyl-CoA | peroxisome | - | ACAA1 and EHHADH and HSD17B4 and ACOX1 | 20558530
Isomerization (C12:2), Peroxisomal | 3,6-dodecadienoyl-CoA => 2,6-dodecadienoyl-CoA | peroxisome | - | EHHADH or ECI2 | 1495956, 2303409, 10419495, 3582650
Fatty Acid Beta Oxidation (C12:2->C10:1), Peroxisomal | CoA + H2O + NAD+ + 2,6-dodecadienoyl-CoA => 4-cis-decenoyl-CoA + acetyl-CoA + H+ + NADH | peroxisome | - | ACAA1 and EHHADH and HSD17B4 | 20558530
long-chain-acyl-CoA dehydrogenase (4-cis-decenoyl-CoA) | 4-cis-decenoyl-CoA + FAD => FADH2 + 2-trans-4-cis-decadienoyl-CoA | peroxisome | 1.3.8.8 | ACOX3 or ACOX1 | 10407780, 11356167, 8973539, 18536048, 17458872
Fatty Acid Beta Oxidation (C10:2->C10:1), Peroxisomal | H+ + NADPH + 2-trans-4-cis-decadienoyl-CoA => NADP+ + trans-3-decenoyl-CoA | peroxisome | 1.3.1.124 | DECR2 | 11514237
peroxisomal acyl-CoA thioesterase | (7Z,10Z,13Z,16Z)-docosatetraenoyl-CoA + H2O => adrenic acid + CoA + H+ | peroxisome | 4.1.1.65 | ACOT2 | 10944470
Fatty Acid Beta Oxidation (C8->C6), Peroxisomal | CoA + FAD + H2O + NAD+ + octanoyl-CoA => acetyl-CoA + FADH2 + H+ + hexanoyl-CoA + NADH | peroxisome | - | ACAA1 and EHHADH and HSD17B4 and ACOX1 | 11411544
Fatty Acid Beta Oxidation (C6->C4), Peroxisomal | CoA + FAD + H2O + hexanoyl-CoA + NAD+ => acetyl-CoA + butyryl-CoA + FADH2 + H+ + NADH | peroxisome | - | ACAA1 and EHHADH and HSD17B4 and ACOX1 | 11356164
Hexanoyl-CoA hydrolase, Peroxisome | H2O + hexanoyl-CoA => CoA + H+ + hexanoic acid | peroxisome | 3.1.2.- | ACOT8 | -
Beta Oxidation of Long Chain Fatty Acid | CoA + eicosanoyl-CoA + FAD + H2O + NAD+ => acetyl-CoA + FADH2 + H+ + NADH + stearoyl-CoA | mitochondria | 4.2.1.74 | ACADM or ACADS | -
Fatty Acid Beta Oxidation (C18->C18Oh), Mitochondrial | FAD + H2O + stearoyl-CoA => FADH2 + (S)-3-hydroxyoctadecanoyl-CoA | mitochondria | - | ACADVL and HADHA | 11751554
diazepam binding inhibitor, acyl-CoA binding protein | (S)-3-hydroxyoctadecanoyl-CoA [mitochondria] <=> (S)-3-hydroxyoctadecanoyl-CoA [cytosol] | several | - | DBI | 20511713, 11859412, 16908521, 8001684
Beta Oxidation of Fatty Acid | CoA + dihomo-gamma-linolenoyl-CoA + FAD + H2O + NAD+ => acetyl-CoA + FADH2 + gamma-linolenoyl-CoA + H+ + NADH | mitochondria | 4.2.1.74 | ACADM or ACADS | -
Beta Oxidation of Fatty Acid | 5 CoA + gamma-linolenoyl-CoA + 5 H2O + 5 NAD+ + 2 O2 => 5 acetyl-CoA + 5 H+ + 2 H2O2 + 5 NADH + octanoyl-CoA | mitochondria | 4.2.1.74 | ACADM or ACADS | -
Beta Oxidation Fatty Acid | (8Z,11Z,14Z,17Z)-eicosatetraenoyl-CoA + CoA + FAD + H2O + NAD+ => (6Z,9Z,12Z,15Z)-octadecatetraenoyl-CoA + acetyl-CoA + FADH2 + H+ + NADH | mitochondria | 4.2.1.74 | ACADM or ACADS | -
Beta Oxidation of Fatty Acid | (6Z,9Z,12Z,15Z)-octadecatetraenoyl-CoA + 5 CoA + FAD + 5 H2O + 5 NAD+ => 5 acetyl-CoA + FADH2 + 5 H+ + 5 NADH + octanoyl-CoA | mitochondria | 4.2.1.74 | ACADM or ACADS | -
Fatty Acid Beta Oxidation (C18:4->C16:4), Mitochondrial | (6Z,9Z,12Z,15Z)-octadecatetraenoyl-CoA + CoA + FAD + H2O + NAD+ => acetyl-CoA + FADH2 + H+ + NADH + 4,7,10,13-hexadecatetraenoyl-CoA | mitochondria | - | ACADVL and HADHA and HADHB | 20195903, 20490924, 17143551
Fatty Acid Beta Oxidation (C16:4->C16:5), Mitochondrial | FAD + 4,7,10,13-hexadecatetraenoyl-CoA => FADH2 + 2,4,7,10,13-hexadecapentaenoyl-CoA | mitochondria | 1.3.8.- | ACADVL | 17374501
Fatty Acid Beta Oxidation (C16:5->C16:4), Mitochondrial | H+ + NADPH + 2,4,7,10,13-hexadecapentaenoyl-CoA => NADP+ + 3,7,10,13-hexadecatetraenoyl-CoA | mitochondria | 1.3.1.124 | DECR1 | 7818482
Isomerization (C16:4), Mitochondrial | 3,7,10,13-hexadecatetraenoyl-CoA => 2,7,10,13-hexadecatetraenoyl-CoA | mitochondria | 5.3.3.8 | ECI1 | 15351645
Fatty Acid Beta Oxidation (C16:4->C14:3), Mitochondrial | CoA + H2O + NAD+ + 2,7,10,13-hexadecatetraenoyl-CoA => acetyl-CoA + H+ + NADH + 5,8,11-tetradecatrienoyl-CoA | mitochondria | - | HADHA and HADHB | 20195903, 20490924, 17143551
Beta Oxidation of Long Chain Fatty Acid | (7Z,10Z,13Z,16Z)-docosatetraenoyl-CoA + CoA + FAD + H2O + NAD+ => acetyl-CoA + arachidonoyl-CoA + FADH2 + H+ + NADH | mitochondria | 4.2.1.74 | ACADM or ACADS | -
Beta Oxidation of Long Chain Fatty Acid | arachidonoyl-CoA + 9 CoA + 5 FAD + 9 H2O + 9 NAD+ => 10 acetyl-CoA + 5 FADH2 + 9 H+ + 9 NADH | mitochondria | 1.3.8.7 | ACADM or ACADS | 2565344, 3035565

Subsystem: Fatty acid oxidation